One subsystem of AGORA2 Acinetobacter baumannii AB TG2018, a genome-scale metabolic model of Acinetobacter baumannii AB TG2018, version 2.01: 131 reactions and 27 genes.

- 10-methyl-trans-undec-2-enoyl-ACP + H+ + NADH => 10-methyl-undecanoyl-ACP + NAD+ in the cytosol. 10-methyl-trans-undec-2-enoyl-ACPNAD+ oxidoreductase (A-specific) (EC 1.3.1.9), encoded by B771_RS0105590.
- 10-methyl-undecanoyl-ACP + H+ + Malonyl-[acyl-carrier protein] => 12-methyl-3-oxo-tridecanoyl-ACP + acyl carrier protein + CO2 in the cytosol. 10-methyl-undecanoyl-ACPmalonyl-[acyl-carrier-protein] C-acyltransferase (decarboxylating) (EC 2.3.1.41), encoded by B771_RS0113840 and unknown gene.
- 12-methyl-3-oxo-tridecanoyl-ACP + H+ + NADPH <=> 12-methyl-3-hydroxy-tridecanoyl-ACP + NADP+ in the cytosol. 12-methyl-3-oxo-tridecanoyl-ACPNADP+ oxidoreductase (EC 1.1.1.100), encoded by B771_RS0108450 or B771_RS0115740 or B771_RS0109655 or B771_RS0115205 or B771_RS0104530.
- acyl carrier protein + CO2 + H2O + Myristoyl-ACP (n-C14:0ACP) + 2 NADP+ => Dodecanoyl-ACP (n-C12:0ACP) + 3 H+ + Malonyl-[acyl-carrier protein] + 2 NADPH in the cytosol. Fatty-acyl-ACP synthase (n-C14:0ACP), reversed, no gene assigned.
- Dodecanoyl-ACP (n-C12:0ACP) + H+ + Malonyl-[acyl-carrier protein] => 3-Oxotetradecanoyl-[acyl-carrier protein] + acyl carrier protein + CO2 in the cytosol. 3-oxoacyl-[acyl-carrier-protein] synthase (n-C14:0) (EC 2.3.1.41), encoded by (unknown gene and B771_RS0113840) or (B771_RS0114550 or B771_RS0117730).
- 3-Oxotetradecanoyl-[acyl-carrier protein] + H+ + NADPH <=> (R)-3-Hydroxytetradecanoyl-[acyl-carrier protein] + NADP+ in the cytosol. 3-oxoacyl-[acyl-carrier-protein] reductase (n-C14:0) (EC 1.1.1.100), encoded by B771_RS0104530 or B771_RS0108450 or B771_RS0109655 or B771_RS0115740 or B771_RS0115205.
- (R)-3-Hydroxytetradecanoyl-[acyl-carrier protein] => H2O + trans-Tetradec-2-enoyl-[acyl-carrier protein] in the cytosol. 3-hydroxyacyl-[acyl-carrier-protein] dehydratase (n-C14:0) (EC 4.2.1.59), no gene assigned.
- H+ + NADH + trans-Tetradec-2-enoyl-[acyl-carrier protein] => Myristoyl-ACP (n-C14:0ACP) + NAD+ in the cytosol. enoyl-[acyl-carrier-protein] reductase (NADH) (n-C14:0) (EC 1.3.1.9), encoded by B771_RS0105590.
- H+ + Malonyl-[acyl-carrier protein] + Myristoyl-ACP (n-C14:0ACP) => 3-Oxohexadecanoyl-[acyl-carrier protein] + acyl carrier protein + CO2 in the cytosol. 3-oxoacyl-[acyl-carrier-protein] synthase (n-C16:0) (EC 2.3.1.41), encoded by (unknown gene and B771_RS0113840) or (B771_RS0117730 or B771_RS0114550).
- 3-Oxohexadecanoyl-[acyl-carrier protein] + H+ + NADPH <=> R-3-hydroxypalmitoyl-[acyl-carrier protein] + NADP+ in the cytosol. 3-oxoacyl-[acyl-carrier-protein] reductase (n-C16:0) (EC 1.1.1.100), encoded by B771_RS0108450 or B771_RS0115740 or B771_RS0109655 or B771_RS0115205 or B771_RS0104530.
- H+ + Malonyl-[acyl-carrier protein] + Octanoyl-ACP (n-C8:0ACP) => 3-Oxodecanoyl-[acyl-carrier protein] + acyl carrier protein + CO2 in the cytosol. 3-oxoacyl-[acyl-carrier-protein] synthase (n-C10:0) (EC 2.3.1.41), encoded by (unknown gene and B771_RS0113840) or (B771_RS0114550 or B771_RS0117730).
- 3-Oxodecanoyl-[acyl-carrier protein] + H+ + NADPH <=> (R)-3-Hydroxydecanoyl-[acyl-carrier protein] + NADP+ in the cytosol. 3-oxoacyl-[acyl-carrier-protein] reductase (n-C10:0) (EC 1.1.1.100), encoded by B771_RS0109655 or B771_RS0115740 or B771_RS0115205 or B771_RS0108450 or B771_RS0104530.
- (R)-3-Hydroxydecanoyl-[acyl-carrier protein] => H2O + trans-Dec-2-enoyl-[acyl-carrier protein] in the cytosol. 3-hydroxyacyl-[acyl-carrier-protein] dehydratase (n-C10:0) (EC 4.2.1.59), no gene assigned.
- H+ + NADH + trans-Dec-2-enoyl-[acyl-carrier protein] => Decanoyl-ACP (n-C10:0ACP) + NAD+ in the cytosol. enoyl-[acyl-carrier-protein] reductase (NADH) (n-C10:0) (EC 1.3.1.9), encoded by B771_RS0105590.
- Decanoyl-ACP (n-C10:0ACP) + H+ + Malonyl-[acyl-carrier protein] => 3-Oxododecanoyl-[acyl-carrier protein] + acyl carrier protein + CO2 in the cytosol. 3-oxoacyl-[acyl-carrier-protein] synthase (n-C12:0) (EC 2.3.1.41), encoded by (unknown gene and B771_RS0113840) or (B771_RS0114550 or B771_RS0117730).
- 3-Oxododecanoyl-[acyl-carrier protein] + H+ + NADPH <=> (R)-3-Hydroxydodecanoyl-[acyl-carrier protein] + NADP+ in the cytosol. 3-oxoacyl-[acyl-carrier-protein] reductase (n-C12:0) (EC 1.1.1.100), encoded by B771_RS0104530 or B771_RS0108450 or B771_RS0115205 or B771_RS0109655 or B771_RS0115740.
- (R)-3-Hydroxydodecanoyl-[acyl-carrier protein] => H2O + trans-Dodec-2-enoyl-[acyl-carrier protein] in the cytosol. 3-hydroxyacyl-[acyl-carrier-protein] dehydratase (n-C12:0) (EC 4.2.1.59), no gene assigned.
- H+ + NADH + trans-Dodec-2-enoyl-[acyl-carrier protein] => Dodecanoyl-ACP (n-C12:0ACP) + NAD+ in the cytosol. enoyl-[acyl-carrier-protein] reductase (NADH) (n-C12:0) (EC 1.3.1.9), encoded by B771_RS0105590.
- 10-methyl-dodecanoyl-ACP + H+ + Malonyl-[acyl-carrier protein] => 12-methyl-3-oxo-tetra-decanoyl-ACP + acyl carrier protein + CO2 in the cytosol. 10-methyl-dodecanoyl-ACPmalonyl-[acyl-carrier-protein] C-acyltransferase (decarboxylating) (EC 2.3.1.41), encoded by unknown gene and B771_RS0113840.
- 12-methyl-3-oxo-tetra-decanoyl-ACP + H+ + NADPH <=> 12-methyl-3-hydroxy-tetra-decanoyl-ACP + NADP+ in the cytosol. 12-methyl-3-oxo-tetra-decanoyl-ACPNADP+ oxidoreductase (EC 1.1.1.100), encoded by B771_RS0109655 or B771_RS0115740 or B771_RS0115205 or B771_RS0108450 or B771_RS0104530.
- 12-methyl-3-hydroxy-tetra-decanoyl-ACP => 12-methyl-trans-tetra-dec-2-enoyl-ACP + H2O in the cytosol. 12-methyl-3-hydroxy-tetra-decanoyl-ACP hydro-lyase (EC 4.2.1.59), no gene assigned.
- 12-methyl-trans-tetra-dec-2-enoyl-ACP + H+ + NADH => 12-methyl-tetra-decanoyl-ACP + NAD+ in the cytosol. 12-methyl-trans-tetra-dec-2-enoyl-ACPNAD+ oxidoreductase (A-specific) (EC 1.3.1.9), encoded by B771_RS0105590.
- 12-methyl-tetra-decanoyl-ACP + H+ + Malonyl-[acyl-carrier protein] => 14-methyl-3-oxo-hexa-decanoyl-ACP + acyl carrier protein + CO2 in the cytosol. 12-methyl-tetra-decanoyl-ACPmalonyl-[acyl-carrier-protein] C-acyltransferase (decarboxylating) (EC 2.3.1.41), encoded by B771_RS0113840 and unknown gene.
- 14-methyl-3-oxo-hexa-decanoyl-ACP + H+ + NADPH <=> 14-methyl-3-hydroxy-hexa-decanoyl-ACP + NADP+ in the cytosol. 14-methyl-3-oxo-hexa-decanoyl-ACPNADP+ oxidoreductase (EC 1.1.1.100), encoded by B771_RS0104530 or B771_RS0108450 or B771_RS0115205 or B771_RS0109655 or B771_RS0115740.
- 14-methyl-3-hydroxy-hexa-decanoyl-ACP => 14-methyl-trans-hexa-dec-2-enoyl-ACP + H2O in the cytosol. 14-methyl-3-hydroxy-hexa-decanoyl-ACP hydro-lyase (EC 4.2.1.59), no gene assigned.
- 14-methyl-trans-hexa-dec-2-enoyl-ACP + H+ + NADH => 14-methyl-hexa-decanoyl-ACP + NAD+ in the cytosol. 14-methyl-trans-hexa-dec-2-enoyl-ACPNAD+ oxidoreductase (A-specific) (EC 1.3.1.9), encoded by B771_RS0105590.
- 11-methyl-dodecanoyl-ACP + H+ + Malonyl-[acyl-carrier protein] => 13-methyl-3-oxo-tetra-decanoyl-ACP + acyl carrier protein + CO2 in the cytosol. 11-methyl-dodecanoyl-ACPmalonyl-[acyl-carrier-protein] C-acyltransferase (decarboxylating) (EC 2.3.1.41), encoded by B771_RS0113840 and unknown gene.
- 13-methyl-3-oxo-tetra-decanoyl-ACP + H+ + NADPH <=> 13-methyl-3-hydroxy-tetra-decanoyl-ACP + NADP+ in the cytosol. 13-methyl-3-oxo-tetra-decanoyl-ACPNADP+ oxidoreductase (EC 1.1.1.100), encoded by B771_RS0104530 or B771_RS0115205 or B771_RS0115740 or B771_RS0109655 or B771_RS0108450.
- 13-methyl-3-hydroxy-tetra-decanoyl-ACP => 13-methyl-trans-tetra-dec-2-enoyl-ACP + H2O in the cytosol. 13-methyl-3-hydroxy-tetra-decanoyl-ACP hydro-lyase (EC 4.2.1.59), no gene assigned.
- 13-methyl-trans-tetra-dec-2-enoyl-ACP + H+ + NADH => 13-methyl-tetra-decanoyl-ACP + NAD+ in the cytosol. 13-methyl-trans-tetra-dec-2-enoyl-ACPNAD+ oxidoreductase (A-specific) (EC 1.3.1.9), encoded by B771_RS0105590.
- 13-methyl-tetra-decanoyl-ACP + H+ + Malonyl-[acyl-carrier protein] => 15-methyl-3-oxo-hexa-decanoyl-ACP + acyl carrier protein + CO2 in the cytosol. 13-methyl-tetra-decanoyl-ACPmalonyl-[acyl-carrier-protein] C-acyltransferase (decarboxylating) (EC 2.3.1.41), encoded by unknown gene and B771_RS0113840.
- 15-methyl-3-oxo-hexa-decanoyl-ACP + H+ + NADPH <=> 15-methyl-3-hydroxy-hexa-decanoyl-ACP + NADP+ in the cytosol. 15-methyl-3-oxo-hexa-decanoyl-ACPNADP+ oxidoreductase (EC 1.1.1.100), encoded by B771_RS0115740 or B771_RS0109655 or B771_RS0115205 or B771_RS0108450 or B771_RS0104530.
- 15-methyl-3-hydroxy-hexa-decanoyl-ACP => 15-methyl-trans-hexa-dec-2-enoyl-ACP + H2O in the cytosol. 15-methyl-3-hydroxy-hexa-decanoyl-ACP hydro-lyase (EC 4.2.1.59), no gene assigned.
- 15-methyl-trans-hexa-dec-2-enoyl-ACP + H+ + NADH => 15-methyl-hexa-decanoyl-ACP + NAD+ in the cytosol. 15-methyl-trans-hexa-dec-2-enoyl-ACPNAD+ oxidoreductase (A-specific) (EC 1.3.1.9), encoded by B771_RS0105590.
- 12-methyl-tridecanoyl-ACP + H+ + Malonyl-[acyl-carrier protein] => 14-methyl-3-oxo-pentadecanoyl-ACP + acyl carrier protein + CO2 in the cytosol. 12-methyl-tridecanoyl-ACPmalonyl-[acyl-carrier-protein] C-acyltransferase (decarboxylating) (EC 2.3.1.41), encoded by B771_RS0113840 and unknown gene.
- 14-methyl-3-oxo-pentadecanoyl-ACP + H+ + NADPH <=> 14-methyl-3-hydroxy-pentadecanoyl-ACP + NADP+ in the cytosol. 14-methyl-3-oxo-pentadecanoyl-ACPNADP+ oxidoreductase (EC 1.1.1.100), encoded by B771_RS0104530 or B771_RS0108450 or B771_RS0115205 or B771_RS0109655 or B771_RS0115740.
- H+ + Malonyl-[acyl-carrier protein] + Palmitoyl-ACP (n-C16:0ACP) => 3-Oxooctadecanoyl-[acyl-carrier protein] + acyl carrier protein + CO2 in the cytosol. 3-oxoacyl-[acyl-carrier-protein] synthase (n-C18:0) (EC 2.3.1.41), encoded by B771_RS0113840 and unknown gene.
- 3-Oxooctadecanoyl-[acyl-carrier protein] + H+ + NADPH <=> (R)-3-Hydroxyoctadecanoyl-[acyl-carrier protein] + NADP+ in the cytosol. 3-oxoacyl-[acyl-carrier-protein] reductase (n-C18:0) (EC 1.1.1.100), encoded by B771_RS0108450 or B771_RS0109655 or B771_RS0115740 or B771_RS0115205 or B771_RS0104530.
- (R)-3-Hydroxyoctadecanoyl-[acyl-carrier protein] => H2O + trans-octadec-2-enoyl-[acyl-carrier protein] in the cytosol. 3-hydroxyacyl-[acyl-carrier-protein] dehydratase (n-C18:0) (EC 4.2.1.59), no gene assigned.
- H+ + NADH + trans-octadec-2-enoyl-[acyl-carrier protein] => NAD+ + Octadecanoyl-ACP (n-C18:0ACP) in the cytosol. enoyl-[acyl-carrier-protein] reductase (NADH) (n-C18:0) (EC 1.3.1.9), encoded by B771_RS0105590.
- 2-methylpropionyl-ACP,isobutyryl-ACP + H+ + Malonyl-[acyl-carrier protein] => 4-methyl-3-oxo-pentanoyl-ACP + acyl carrier protein + CO2 in the cytosol. 2-methylpropionyl-ACPmalonyl-[acyl-carrier-protein] C-acyltransferase (decarboxylating) (EC 2.3.1.41), encoded by unknown gene and B771_RS0113840.
- 4-methyl-3-oxo-pentanoyl-ACP + H+ + NADPH <=> 4-methyl-3-hydroxy-pentanoyl-ACP + NADP+ in the cytosol. 4-methyl-3-oxo-pentanoyl-ACPNADP+ oxidoreductase (EC 1.1.1.100), encoded by B771_RS0115740 or B771_RS0109655 or B771_RS0115205 or B771_RS0108450 or B771_RS0104530.
- 3-methylbutanoyl-ACP,isovaleryl-ACP + H+ + Malonyl-[acyl-carrier protein] => 5-methyl-3-oxo-hexanoyl-ACP + acyl carrier protein + CO2 in the cytosol. 3-methylbutanoyl-ACPmalonyl-[acyl-carrier-protein] C-acyltransferase (decarboxylating) (EC 2.3.1.41), encoded by unknown gene and B771_RS0113840.
- 5-methyl-3-oxo-hexanoyl-ACP + H+ + NADPH <=> 5-methyl-3-hydroxy-hexanoyl-ACP + NADP+ in the cytosol. 5-methyl-3-oxo-hexanoyl-ACPNADP+ oxidoreductase (EC 1.1.1.100), encoded by B771_RS0104530 or B771_RS0108450 or B771_RS0115205 or B771_RS0115740 or B771_RS0109655.
- 5-methyl-3-hydroxy-hexanoyl-ACP => 5-methyl-trans-hex-2-enoyl-ACP + H2O in the cytosol. 5-methyl-3-hydroxy-hexanoyl-ACP hydro-lyase (EC 4.2.1.59), no gene assigned.
- 5-methyl-trans-hex-2-enoyl-ACP + H+ + NADH => 5-methyl-hexanoyl-ACP + NAD+ in the cytosol. 5-methyl-trans-hex-2-enoyl-ACPNAD+ oxidoreductase (A-specific) (EC 1.3.1.9), encoded by B771_RS0105590.
- 5-methyl-hexanoyl-ACP + H+ + Malonyl-[acyl-carrier protein] => 7-methyl-3-oxo-octanoyl-ACP + acyl carrier protein + CO2 in the cytosol. 5-methyl-hexanoyl-ACPmalonyl-[acyl-carrier-protein] C-acyltransferase (decarboxylating) (EC 2.3.1.41), encoded by unknown gene and B771_RS0113840.
- 7-methyl-3-oxo-octanoyl-ACP + H+ + NADPH <=> 7-methyl-3-hydroxy-octanoyl-ACP + NADP+ in the cytosol. 7-methyl-3-oxo-octanoyl-ACPNADP+ oxidoreductase (EC 1.1.1.100), encoded by B771_RS0109655 or B771_RS0115740 or B771_RS0115205 or B771_RS0108450 or B771_RS0104530.
- 7-methyl-3-hydroxy-octanoyl-ACP => 7-methyl-trans-oct-2-enoyl-ACP + H2O in the cytosol. 7-methyl-3-hydroxy-octanoyl-ACP hydro-lyase (EC 4.2.1.59), no gene assigned.
- 7-methyl-trans-oct-2-enoyl-ACP + H+ + NADH => 7-methyl-octanoyl-ACP + NAD+ in the cytosol. 7-methyl-trans-oct-2-enoyl-ACPNAD+ oxidoreductase (A-specific) (EC 1.3.1.9), encoded by B771_RS0105590.
- 7-methyl-octanoyl-ACP + H+ + Malonyl-[acyl-carrier protein] => 9-methyl-3-oxo-decanoyl-ACP + acyl carrier protein + CO2 in the cytosol. 7-methyl-octanoyl-ACPmalonyl-[acyl-carrier-protein] C-acyltransferase (decarboxylating) (EC 2.3.1.41), encoded by unknown gene and B771_RS0113840.
- 9-methyl-3-oxo-decanoyl-ACP + H+ + NADPH <=> 9-methyl-3-hydroxy-decanoyl-ACP + NADP+ in the cytosol. 9-methyl-3-oxo-decanoyl-ACPNADP+ oxidoreductase (EC 1.1.1.100), encoded by B771_RS0109655 or B771_RS0115740 or B771_RS0115205 or B771_RS0108450 or B771_RS0104530.
- 9-methyl-3-hydroxy-decanoyl-ACP => 9-methyl-trans-dec-2-enoyl-ACP + H2O in the cytosol. 9-methyl-3-hydroxy-decanoyl-ACP hydro-lyase (EC 4.2.1.59), no gene assigned.
- 9-methyl-trans-dec-2-enoyl-ACP + H+ + NADH => 9-methyl-decanoyl-ACP + NAD+ in the cytosol. 9-methyl-trans-dec-2-enoyl-ACPNAD+ oxidoreductase (A-specific) (EC 1.3.1.9), encoded by B771_RS0105590.
- 9-methyl-decanoyl-ACP + H+ + Malonyl-[acyl-carrier protein] => 11-methyl-3-oxo-dodecanoyl-ACP + acyl carrier protein + CO2 in the cytosol. 9-methyl-decanoyl-ACPmalonyl-[acyl-carrier-protein] C-acyltransferase (decarboxylating) (EC 2.3.1.41), encoded by unknown gene and B771_RS0113840.
- 11-methyl-3-oxo-dodecanoyl-ACP + H+ + NADPH <=> 11-methyl-3-hydroxy-dodecanoyl-ACP + NADP+ in the cytosol. 11-methyl-3-oxo-dodecanoyl-ACPNADP+ oxidoreductase (EC 1.1.1.100), encoded by B771_RS0104530 or B771_RS0115205 or B771_RS0115740 or B771_RS0109655 or B771_RS0108450.
- 11-methyl-3-hydroxy-dodecanoyl-ACP => 11-methyl-trans-dodec-2-enoyl-ACP + H2O in the cytosol. 11-methyl-3-hydroxy-dodecanoyl-ACP hydro-lyase (EC 4.2.1.59), no gene assigned.
- 11-methyl-trans-dodec-2-enoyl-ACP + H+ + NADH => 11-methyl-dodecanoyl-ACP + NAD+ in the cytosol. 11-methyl-trans-dodec-2-enoyl-ACPNAD+ oxidoreductase (A-specific) (EC 1.3.1.9), encoded by B771_RS0105590.
- 2-methylbutanoyl-ACP,2-methylbutyryl-ACP + H+ + Malonyl-[acyl-carrier protein] => 4-methyl-3-oxo-hexanoyl-ACP + acyl carrier protein + CO2 in the cytosol. 4-methyl-3-oxo-hexanoyl-ACPmalonyl-[acyl-carrier-protein] C-acyltransferase (decarboxylating) (EC 2.3.1.41), encoded by unknown gene and B771_RS0113840.
- 4-methyl-3-oxo-hexanoyl-ACP + H+ + NADPH <=> 4-methyl-3-hydroxy-hexanoyl-ACP + NADP+ in the cytosol. 4-methyl-3-oxo-hexanoyl-ACPNADP+ oxidoreductase (EC 1.1.1.100), encoded by B771_RS0108450 or B771_RS0115205 or B771_RS0109655 or B771_RS0115740 or B771_RS0104530.
- 4-methyl-3-hydroxy-hexanoyl-ACP => 4-methyl-trans-hex-2-enoyl-ACP + H2O in the cytosol. 4-methyl-3-hydroxy-hexanoyl-ACP hydro-lyase (EC 4.2.1.59), no gene assigned.
- 4-methyl-trans-hex-2-enoyl-ACP + H+ + NADH => 4-methyl-hexanoyl-ACP + NAD+ in the cytosol. 4-methyl-trans-hex-2-enoyl-ACPNAD+ oxidoreductase (A-specific) (EC 1.3.1.9), encoded by B771_RS0105590.
- 4-methyl-hexanoyl-ACP + H+ + Malonyl-[acyl-carrier protein] => 6-methyl-3-oxo-octanoyl-ACP + acyl carrier protein + CO2 in the cytosol. 4-methyl-hexanoyl-ACPmalonyl-[acyl-carrier-protein] C-acyltransferase (decarboxylating) (EC 2.3.1.41), encoded by unknown gene and B771_RS0113840.
- 6-methyl-3-oxo-octanoyl-ACP + H+ + NADPH <=> 6-methyl-3-hydroxy-octanoyl-ACP + NADP+ in the cytosol. 6-methyl-3-oxo-octanoyl-ACPNADP+ oxidoreductase (EC 1.1.1.100), encoded by B771_RS0109655 or B771_RS0115740 or B771_RS0115205 or B771_RS0108450 or B771_RS0104530.
- 6-methyl-3-hydroxy-octanoyl-ACP => 6-methyl-trans-oct-2-enoyl-ACP + H2O in the cytosol. 6-methyl-3-hydroxy-octanoyl-ACP hydro-lyase (EC 4.2.1.59), no gene assigned.
- 6-methyl-trans-oct-2-enoyl-ACP + H+ + NADH => 6-methyl-octanoyl-ACP + NAD+ in the cytosol. 6-methyl-trans-oct-2-enoyl-ACPNAD+ oxidoreductase (A-specific) (EC 1.3.1.9), encoded by B771_RS0105590.
- 6-methyl-octanoyl-ACP + H+ + Malonyl-[acyl-carrier protein] => 8-methyl-3-oxo-decanoyl-ACP + acyl carrier protein + CO2 in the cytosol. 6-methyl-octanoyl-ACPmalonyl-[acyl-carrier-protein] C-acyltransferase (decarboxylating) (EC 2.3.1.41), encoded by B771_RS0113840 and unknown gene.
- 8-methyl-3-oxo-decanoyl-ACP + H+ + NADPH <=> 8-methyl-3-hydroxy-decanoyl-ACP + NADP+ in the cytosol. 8-methyl-3-oxo-decanoyl-ACPNADP+ oxidoreductase (EC 1.1.1.100), encoded by B771_RS0104530 or B771_RS0115205 or B771_RS0109655 or B771_RS0115740 or B771_RS0108450.
- 8-methyl-3-hydroxy-decanoyl-ACP => 8-methyl-trans-dec-2-enoyl-ACP + H2O in the cytosol. 8-methyl-3-hydroxy-decanoyl-ACP hydro-lyase (EC 4.2.1.59), no gene assigned.
- 8-methyl-trans-dec-2-enoyl-ACP + H+ + NADH => 8-methyl-decanoyl-ACP + NAD+ in the cytosol. 8-methyl-trans-dec-2-enoyl-ACPNAD+ oxidoreductase (A-specific) (EC 1.3.1.9), encoded by B771_RS0105590.
- 8-methyl-decanoyl-ACP + H+ + Malonyl-[acyl-carrier protein] => 10-methyl-3-oxo-dodecanoyl-ACP + acyl carrier protein + CO2 in the cytosol. 8-methyl-decanoyl-ACPmalonyl-[acyl-carrier-protein] C-acyltransferase (decarboxylating) (EC 2.3.1.41), encoded by B771_RS0113840 and unknown gene.
- 10-methyl-3-oxo-dodecanoyl-ACP + H+ + NADPH <=> 10-methyl-3-hydroxy-dodecanoyl-ACP + NADP+ in the cytosol. 10-methyl-3-oxo-dodecanoyl-ACPNADP+ oxidoreductase (EC 1.1.1.100), encoded by B771_RS0108450 or B771_RS0115205 or B771_RS0109655 or B771_RS0115740 or B771_RS0104530.
- 10-methyl-3-hydroxy-dodecanoyl-ACP => 10-methyl-trans-dodec-2-enoyl-ACP + H2O in the cytosol. 10-methyl-3-hydroxy-dodecanoyl-ACP hydro-lyase (EC 4.2.1.59), no gene assigned.
- 10-methyl-trans-dodec-2-enoyl-ACP + H+ + NADH => 10-methyl-dodecanoyl-ACP + NAD+ in the cytosol. 10-methyl-trans-dodec-2-enoyl-ACPNAD+ oxidoreductase (A-specific) (EC 1.3.1.9), encoded by B771_RS0105590.
- 4-methyl-pentanoyl-ACP + H+ + Malonyl-[acyl-carrier protein] => 6-methyl-3-oxo-heptanoyl-ACP + acyl carrier protein + CO2 in the cytosol. 4-methyl-pentanoyl-ACPmalonyl-[acyl-carrier-protein] C-acyltransferase (decarboxylating) (EC 2.3.1.41), encoded by B771_RS0113840 and unknown gene.
- 6-methyl-3-oxo-heptanoyl-ACP + H+ + NADPH <=> 6-methyl-3-hydroxy-heptanoyl-ACP + NADP+ in the cytosol. 6-methyl-3-oxo-heptanoyl-ACPNADP+ oxidoreductase (EC 1.1.1.100), encoded by B771_RS0104530 or B771_RS0115205 or B771_RS0115740 or B771_RS0109655 or B771_RS0108450.
- Butyryl-ACP (n-C4:0ACP) + H+ + Malonyl-[acyl-carrier protein] => 3-Oxohexanoyl-[acyl-carrier protein] + acyl carrier protein + CO2 in the cytosol. 3-oxoacyl-[acyl-carrier-protein] synthase (n-C6:0) (EC 2.3.1.41), encoded by (unknown gene and B771_RS0113840) or (B771_RS0117730 or B771_RS0114550).
- 3-Oxohexanoyl-[acyl-carrier protein] + H+ + NADPH <=> (R)-3-Hydroxyhexanoyl-[acyl-carrier protein] + NADP+ in the cytosol. 3-oxoacyl-[acyl-carrier-protein] reductase (n-C6:0) (EC 1.1.1.100), encoded by B771_RS0104530 or B771_RS0108450 or B771_RS0115205 or B771_RS0109655 or B771_RS0115740.
- (R)-3-Hydroxyhexanoyl-[acyl-carrier protein] => H2O + trans-Hex-2-enoyl-[acyl-carrier protein] in the cytosol. 3-hydroxyacyl-[acyl-carrier-protein] dehydratase (n-C6:0) (EC 4.2.1.59), no gene assigned.
- H+ + NADH + trans-Hex-2-enoyl-[acyl-carrier protein] => Hexanoyl-ACP (n-C6:0ACP) + NAD+ in the cytosol. enoyl-[acyl-carrier-protein] reductase (NADH) (n-C6:0) (EC 1.3.1.9), encoded by B771_RS0105590.
- H+ + Hexanoyl-ACP (n-C6:0ACP) + Malonyl-[acyl-carrier protein] => 3-Oxooctanoyl-[acyl-carrier protein] + acyl carrier protein + CO2 in the cytosol. 3-oxoacyl-[acyl-carrier-protein] synthase (n-C8:0) (EC 2.3.1.41), encoded by (B771_RS0113840 and unknown gene) or (B771_RS0117730 or B771_RS0114550).
- 3-Oxooctanoyl-[acyl-carrier protein] + H+ + NADPH <=> (R)-3-Hydroxyoctanoyl-[acyl-carrier protein] + NADP+ in the cytosol. 3-oxoacyl-[acyl-carrier-protein] reductase (n-C8:0) (EC 1.1.1.100), encoded by B771_RS0104530 or B771_RS0108450 or B771_RS0115205 or B771_RS0109655 or B771_RS0115740.
- (R)-3-Hydroxyoctanoyl-[acyl-carrier protein] => H2O + trans-Oct-2-enoyl-[acyl-carrier protein] in the cytosol. 3-hydroxyacyl-[acyl-carrier-protein] dehydratase (n-C8:0) (EC 4.2.1.59), no gene assigned.
- H+ + NADH + trans-Oct-2-enoyl-[acyl-carrier protein] => NAD+ + Octanoyl-ACP (n-C8:0ACP) in the cytosol. enoyl-[acyl-carrier-protein] reductase (NADH) (n-C8:0) (EC 1.3.1.9), encoded by B771_RS0105590.
- 6-methyl-heptanoyl-ACP + H+ + Malonyl-[acyl-carrier protein] => 8-methyl-3-oxo-nonanoyl-ACP + acyl carrier protein + CO2 in the cytosol. 6-methyl-heptanoyl-ACPmalonyl-[acyl-carrier-protein] C-acyltransferase (decarboxylating) (EC 2.3.1.41), encoded by unknown gene and B771_RS0113840.
- 8-methyl-3-oxo-nonanoyl-ACP + H+ + NADPH <=> 8-methyl-3-hydroxy-nonanoyl-ACP + NADP+ in the cytosol. 8-methyl-3-oxo-nonanoyl-ACPNADP+ oxidoreductase (EC 1.1.1.100), encoded by B771_RS0108450 or B771_RS0115205 or B771_RS0115740 or B771_RS0109655 or B771_RS0104530.
- 8-methyl-nonanoyl-ACP + H+ + Malonyl-[acyl-carrier protein] => 10-methyl-3-oxo-undecanoyl-ACP + acyl carrier protein + CO2 in the cytosol. 8-methyl-nonanoyl-ACPmalonyl-[acyl-carrier-protein] C-acyltransferase (decarboxylating) (EC 2.3.1.41), encoded by B771_RS0113840 and unknown gene.
- 10-methyl-3-oxo-undecanoyl-ACP + H+ + NADPH <=> 10-methyl-3-hydroxy-undecanoyl-ACP + NADP+ in the cytosol. 10-methyl-3-oxo-undecanoyl-ACPNADP+ oxidoreductase (EC 1.1.1.100), encoded by B771_RS0115740 or B771_RS0109655 or B771_RS0115205 or B771_RS0108450 or B771_RS0104530.
- Acetyl-ACP + H+ + Malonyl-[acyl-carrier protein] => acyl carrier protein + Acetoacetyl-ACP + CO2 in the cytosol. beta-ketoacyl-ACP synthase (EC 2.3.1.41), encoded by (B771_RS0113840 and unknown gene) or (B771_RS0117730 or B771_RS0114550).
- Acetoacetyl-ACP + H+ + NADPH <=> (3R)-3-Hydroxyacyl-[acyl-carrier protein] + NADP+ in the cytosol. 3-oxoacyl-[acyl-carrier-protein] reductase (n-C4:0) (EC 1.1.1.100), encoded by B771_RS0104530 or B771_RS0115205 or B771_RS0109655 or B771_RS0115740 or B771_RS0108450.
- (3R)-3-Hydroxyacyl-[acyl-carrier protein] => But-2-enoyl-[acyl-carrier protein] + H2O in the cytosol. 3-hydroxyacyl-[acyl-carrier-protein] dehydratase (n-C4:0) (EC 4.2.1.59), no gene assigned.
- But-2-enoyl-[acyl-carrier protein] + H+ + NADH => Butyryl-ACP (n-C4:0ACP) + NAD+ in the cytosol. enoyl-[acyl-carrier-protein] reductase (NADH) (n-C4:0) (EC 1.3.1.9), encoded by B771_RS0105590.
- 12-methyl-trans-tridec-2-enoyl-ACP + H+ + NADH => 12-methyl-tridecanoyl-ACP + NAD+ in the cytosol. 12-methyl-trans-tridec-2-enoyl-ACPNAD+ oxidoreductase (A-specific) (EC 1.3.1.9), encoded by B771_RS0105590.
- 14-methyl-trans-pentadec-2-enoyl-ACP + H+ + NADH => 14-methyl-pentadecanoyl-ACP + NAD+ in the cytosol. 14-methyl-trans-pentadec-2-enoyl-ACPNAD+ oxidoreductase (A-specific) (EC 1.3.1.9), encoded by B771_RS0105590.
- H+ + NADH + trans-Hexadec-2-enoyl-[acyl-carrier protein] => NAD+ + Palmitoyl-ACP (n-C16:0ACP) in the cytosol. enoyl-[acyl-carrier-protein] reductase (NADH) (n-C16:0) (EC 1.3.1.9), encoded by B771_RS0105590.
- 4-methyl-trans-pent-2-enoyl-ACP + H+ + NADH => 4-methyl-pentanoyl-ACP + NAD+ in the cytosol. 4-methyl-trans-pent-2-enoyl-ACPNAD+ oxidoreductase (A-specific) (EC 1.3.1.9), encoded by B771_RS0105590.
- 6-methyl-trans-hept-2-enoyl-ACP + H+ + NADH => 6-methyl-heptanoyl-ACP + NAD+ in the cytosol. 6-methyl-trans-hept-2-enoyl-ACPNAD+ oxidoreductase (A-specific) (EC 1.3.1.9), encoded by B771_RS0105590.
- 8-methyl-trans-non-2-enoyl-ACP + H+ + NADH => 8-methyl-nonanoyl-ACP + NAD+ in the cytosol. 8-methyl-trans-non-2-enoyl-ACPNAD+ oxidoreductase (A-specific) (EC 1.3.1.9), encoded by B771_RS0105590.
- 2-Methylprop-2-enoyl-CoA + H2O => (S)-3-Hydroxyisobutyryl-CoA in the cytosol. 3-hydroxyacyl-CoA dehydratase (3-hydroxyisobutyryl-CoA) (EC 4.2.1.17), encoded by B771_RS0101965 or B771_RS0117825 or B771_RS0105415 or B771_RS0115805 or B771_RS0110610 or B771_RS0103360.
- 2-methylcrotonoyl-CoA(4-) + H2O <=> (2S,3S)-3-hydroxy-2-methylbutanoyl-CoA(4-) in the cytosol. 2-Methylprop-2-enoyl-CoA (2-Methylbut-2-enoyl-CoA) (EC 4.2.1.17), encoded by (B771_RS0105415 or B771_RS0115805 or B771_RS0103360 or B771_RS0110610 or B771_RS0101965 or B771_RS0117825) or B771_RS0111455.
- (2S,3S)-3-hydroxy-2-methylbutanoyl-CoA(4-) + NAD+ <=> 2-methylacetoacetyl-CoA(4-) + H+ + NADH in the cytosol. 3-hydroxyacyl-CoA dehydrogenase (2-Methylacetoacetyl-CoA) (EC 1.1.1.35), encoded by B771_RS0111455 and (B771_RS0113505 or B771_RS0101455 or B771_RS0116435 or B771_RS0111455 or B771_RS0103360).
- ATP + CoA + tetradecanoate (n-C14:0) => AMP + Diphosphate + Tetradecanoyl-CoA (n-C14:0CoA) in the cytosol. Fatty-Acid- Coenzyme A Ligase (Tetradecanoate) (EC 6.2.1.3), encoded by B771_RS0102720 or B771_RS0101355 or B771_RS0103830.
- ATP + CoA + Hexadecanoate (n-C16:0) => AMP + Palmitoyl-CoA (n-C16:0CoA) + Diphosphate in the cytosol. C160 Fatty Acid Activation (EC 6.2.1.3), encoded by B771_RS0102720 or B771_RS0101355 or B771_RS0103830.
- ATP + CoA + Hexadecenoate (n-C16:1) <=> AMP + Hexadecenoyl-CoA (n-C16:1CoA) + Diphosphate in the cytosol. Fatty-Acid- Coenzyme A Ligase (Hexadecenoate), encoded by B771_RS0102720 or B771_RS0101355 or B771_RS0103830.
- ATP + CoA + octadecanoate (n-C18:0) => AMP + Diphosphate + Stearoyl-CoA (n-C18:0CoA) in the cytosol. C180 Fatty Acid Activation (EC 6.2.1.3), encoded by B771_RS0103830 or B771_RS0102720 or B771_RS0101355.
- ATP + CoA + octadecenoate (n-C18:1) => AMP + Octadecenoyl-CoA (n-C18:1CoA) + Diphosphate in the cytosol. C181 Fatty Acid Activation (EC 6.2.1.3), encoded by B771_RS0101355 or B771_RS0102720 or B771_RS0103830.
- ATP + CoA + Fatty acid (Anteiso-C15:0) <=> fa4coa,Anteiso-C15:0 CoA Anteisopentadecanoyl-CoA + AMP + Diphosphate in the cytosol. fatty-acid--CoA ligase (ANTEISO15) (EC 6.2.1.3), encoded by B771_RS0103830 or B771_RS0102720 or B771_RS0101355.
- ATP + CoA + Fatty acid (Anteiso-C17:0) <=> fa12coa,Anteiso-C17:0 CoA Anteisoheptadecanoyl-CoA + AMP + Diphosphate in the cytosol. fatty-acid--CoA ligase (ANTEISO17) (EC 6.2.1.3), encoded by B771_RS0102720 or B771_RS0101355 or B771_RS0103830.
- ATP + CoA + Fatty acid (Iso-C14:0) <=> AMP + fa1coa,Iso-C14:0 CoA Isotetradecanoyl-CoA + Diphosphate in the cytosol. fatty-acid--CoA ligase (ISO14) (EC 6.2.1.3), encoded by B771_RS0101355 or B771_RS0102720 or B771_RS0103830.
- ATP + CoA + Fatty acid (Iso-C15:0) <=> AMP + fa3coa,Iso-C15:0 CoA Isopentadecanoyl-CoA + Diphosphate in the cytosol. fatty-acid--CoA ligase (ISO15) (EC 6.2.1.3), encoded by B771_RS0101355 or B771_RS0102720 or B771_RS0103830.
- ATP + CoA + Fatty acid (iso-C16:0) <=> AMP + fa6coa,Iso-C16:0 CoA Isohexadecanoyl-CoA + Diphosphate in the cytosol. fatty-acid--CoA ligase (ISO16) (EC 6.2.1.3), encoded by B771_RS0103830 or B771_RS0102720 or B771_RS0101355.
- ATP + CoA + Fatty acid (Iso-C17:0) <=> AMP + fa11coa, Iso-C17:0 CoA Isoheptadecanoyl-CoA + Diphosphate in the cytosol. fatty-acid--CoA ligase (ISO17) (EC 6.2.1.3), encoded by B771_RS0103830 or B771_RS0101355 or B771_RS0102720.
- Acetoacetyl-CoA + H+ + NADH <=> (S)-3-hydroxybutanoyl-CoA(4-) + NAD+ in the cytosol. 3-hydroxyacyl-CoA dehydrogenase (acetoacetyl-CoA) (EC 1.1.1.35), encoded by B771_RS0111455 and (B771_RS0113505 or B771_RS0101455 or B771_RS0111455 or B771_RS0116435 or B771_RS0103360).
- (S)-3-hydroxybutanoyl-CoA(4-) <=> crotonoyl-CoA(4-) + H2O in the cytosol. 3-hydroxyacyl-CoA dehydratase (3-hydroxybutanoyl-CoA) (EC 4.2.1.17), encoded by B771_RS0115805 or B771_RS0110610 or B771_RS0103360 or B771_RS0105415 or B771_RS0117825 or B771_RS0101965.
- 3-Oxohexanoyl-CoA + H+ + NADH <=> (S)-3-Hydroxyhexanoyl-CoA + NAD+ in the cytosol. 3-hydroxyacyl-CoA dehydrogenase (3-oxohexanoyl-CoA) (EC 1.1.1.35), encoded by B771_RS0111455 and (B771_RS0103360 or B771_RS0111455 or B771_RS0116435 or B771_RS0101455 or B771_RS0113505).
- 3-Oxooctanoyl-CoA + H+ + NADH <=> (S)-3-Hydroxyoctanoyl-CoA + NAD+ in the cytosol. 3-hydroxyacyl-CoA dehydrogenase (3-oxooctanoyl-CoA) (EC 1.1.1.35), encoded by B771_RS0111455 and (B771_RS0113505 or B771_RS0101455 or B771_RS0116435 or B771_RS0111455 or B771_RS0103360).
- (S)-3-Hydroxyoctanoyl-CoA <=> H2O + trans-Oct-2-enoyl-CoA in the cytosol. 3-hydroxyacyl-CoA dehydratase (3-hydroxyoctanoyl-CoA) (EC 4.2.1.17), encoded by B771_RS0101965 or B771_RS0117825 or B771_RS0105415 or B771_RS0115805 or B771_RS0110610 or B771_RS0103360.
- H+ + NADH + trans-Oct-2-enoyl-CoA => NAD+ + Octanoyl-CoA (n-C8:0CoA) in the cytosol. acyl-CoA dehydrogenase (octanoyl-CoA), reversed (EC 1.3.8.7, 1.3.8.8), encoded by B771_RS0109585 or B771_RS0115010 or B771_RS0104850 or B771_RS0105760 or B771_RS0114815.
- 3-Oxodecanoyl-CoA + H+ + NADH <=> (S)-3-Hydroxydecanoyl-CoA + NAD+ in the cytosol. 3-hydroxyacyl-CoA dehydrogenase (3-oxodecanoyl-CoA) (EC 1.1.1.35), encoded by (B771_RS0103360 or B771_RS0101455 or B771_RS0116435 or B771_RS0111455 or B771_RS0113505) and B771_RS0111455.
- (S)-3-Hydroxydecanoyl-CoA <=> trans-Dec-2-enoyl-CoA + H2O in the cytosol. 3-hydroxyacyl-CoA dehydratase (3-hydroxydecanoyl-CoA) (EC 4.2.1.17), encoded by B771_RS0103360 or B771_RS0115805 or B771_RS0110610 or B771_RS0105415 or B771_RS0117825 or B771_RS0101965.
- trans-Dec-2-enoyl-CoA + H+ + NADH => Decanoyl-CoA (n-C10:0CoA) + NAD+ in the cytosol. acyl-CoA dehydrogenase (decanoyl-CoA), reversed (EC 1.3.8.7, 1.3.8.8), encoded by B771_RS0109585 or B771_RS0115010 or B771_RS0104850 or B771_RS0105760 or B771_RS0114815.
- 3-Oxododecanoyl-CoA + H+ + NADH <=> (S)-3-Hydroxydodecanoyl-CoA + NAD+ in the cytosol. 3-hydroxyacyl-CoA dehydrogenase (3-oxododecanoyl-CoA) (EC 1.1.1.35), encoded by B771_RS0111455 and (B771_RS0101455 or B771_RS0111455 or B771_RS0116435 or B771_RS0103360 or B771_RS0113505).
- (S)-3-Hydroxydodecanoyl-CoA <=> trans-Dodec-2-enoyl-CoA + H2O in the cytosol. 3-hydroxyacyl-CoA dehydratase (3-hydroxydodecanoyl-CoA) (EC 4.2.1.17), encoded by B771_RS0117825 or B771_RS0101965 or B771_RS0115805 or B771_RS0103360 or B771_RS0110610 or B771_RS0105415.
- trans-Dodec-2-enoyl-CoA + H+ + NADH => Dodecanoyl-CoA (n-C12:0CoA) + NAD+ in the cytosol. acyl-CoA dehydrogenase (dodecanoyl-CoA), reversed (EC 1.3.8.7, 1.3.8.8), encoded by B771_RS0105760 or B771_RS0114815 or B771_RS0104850 or B771_RS0115010 or B771_RS0109585.
- 3-Oxotetradecanoyl-CoA + H+ + NADH <=> (S)-3-Hydroxytetradecanoyl-CoA + NAD+ in the cytosol. 3-hydroxyacyl-CoA dehydrogenase (3-oxotetradecanoyl-CoA) (EC 1.1.1.35), encoded by (B771_RS0116435 or B771_RS0111455 or B771_RS0101455 or B771_RS0103360 or B771_RS0113505) and B771_RS0111455.
- (S)-3-Hydroxytetradecanoyl-CoA <=> H2O + trans-Tetradec-2-enoyl-CoA in the cytosol. 3-hydroxyacyl-CoA dehydratase (3-hydroxytetradecanoyl-CoA) (EC 4.2.1.17), encoded by B771_RS0101965 or B771_RS0117825 or B771_RS0105415 or B771_RS0115805 or B771_RS0103360 or B771_RS0110610.
- H+ + NADH + trans-Tetradec-2-enoyl-CoA => NAD+ + Tetradecanoyl-CoA (n-C14:0CoA) in the cytosol. acyl-CoA dehydrogenase (tetradecanoyl-CoA), reversed (EC 1.3.8.7, 1.3.8.8), encoded by B771_RS0109585 or B771_RS0115010 or B771_RS0104850 or B771_RS0105760 or B771_RS0114815.
- 3-oxopalmitoyl-CoA(4-) + H+ + NADH <=> (S)-3-Hydroxyhexadecanoyl-CoA + NAD+ in the cytosol. 3-hydroxyacyl-CoA dehydrogenase (3-oxohexadecanoyl-CoA) (EC 1.1.1.35), encoded by (B771_RS0113505 or B771_RS0103360 or B771_RS0116435 or B771_RS0111455 or B771_RS0101455) and B771_RS0111455.
- (S)-3-Hydroxyhexadecanoyl-CoA <=> H2O + trans-Hexadec-2-enoyl-CoA in the cytosol. 3-hydroxyacyl-CoA dehydratase (3-hydroxyhexadecanoyl-CoA) (EC 4.2.1.17), encoded by B771_RS0117825 or B771_RS0101965 or B771_RS0110610 or B771_RS0115805 or B771_RS0103360 or B771_RS0105415.
- H+ + trans-Hexadec-2-enoyl-CoA + NADH => NAD+ + Palmitoyl-CoA (n-C16:0CoA) in the cytosol. acyl-CoA dehydrogenase (hexadecanoyl-CoA), irreversible (EC 1.3.8.7, 1.3.8.8), encoded by B771_RS0114815 or B771_RS0105760 or B771_RS0115010 or B771_RS0109585 or B771_RS0104850.
- (3S)-3-Hydroxyadipyl-CoA + NAD+ => H+ + NADH + 3-Oxoadipyl-CoA in the cytosol. 3-hydroxyadipyl-CoA dehydrogenase (NADH) (EC 1.1.1.35), encoded by (B771_RS0103360 or B771_RS0101455 or B771_RS0116435 or B771_RS0111455 or B771_RS0113505) and B771_RS0111455.

Subsystem: Fatty acid synthesis